SRR9274899.asm1 (Gibbons-Lab/2021_microbiome_course_data): Nucleotides and nucleic acids
Organism: an organism or community that the file does not name
6 reactions and 3 genes.
The model file names no subsystems; reactions are grouped by the subsystem or pathway that their identifiers have in BiGG, VMH, KEGG or MetaCyc, so a group may be only a fragment of its pathway.

reaction | equation | compartment | EC | gene rule | PMID
3NUCLE1: 3  nucleotidase  3  AMP | 3 AMP + H2O <=> Adenosine + Phosphate | cytosol | 3.1.3.6 | k141_34_27 | -
3NUCLE2: 3  nucleotidase  3  UMP | 3 UMP + H2O <=> Phosphate + Uridine | cytosol | 3.1.3.6 | k141_34_27 | -
3NUCLE3: 3  nucleotidase  3  cMP | 3 CMP + H2O <=> Cytidine + Phosphate | cytosol | 3.1.3.6 | k141_34_27 | -
3NUCLE4: 3  nucleotidase  guanosine 3  phosphate | Guanosine 3 phosphate + H2O <=> Guanosine + Phosphate | cytosol | 3.1.3.6 | k141_34_27 | -
ADADir: Deoxycytidine kinase | ATP + Deoxycytidine => ADP + DCMP + H+ | cytosol | 2.7.1.145, 2.7.1.213, 2.7.1.74 | k141_81_78 | -
PRFGS_1: Phosphoribosylformylglycinamidine synthase | ATP + N2-Formyl-N1-(5-phospho-D-ribosyl)glycinamide + L-Glutamine + H2O => ADP + 2-(Formamido)-N1-(5-phospho-D-ribosyl)acetamidine + L-Glutamate + 2 H+ + Phosphate | cytosol | 6.3.5.3 | k141_100_39 | -

Genes: k141_34_27, k141_81_78, k141_100_39